Andres (Talon-Jost/SynCom): PWY-8086-GS
Organism: an organism or community that the file does not name
9 reactions and 11 genes.

- NAD + L-Malate <-> H+ + NADH + Oxaloacetate in the cytosol. (S)-malate:NAD+ oxidoreductase (EC 1.1.1.37), no gene assigned.
- NAD + L-Lactate <-> H+ + Pyruvate + NADH in the cytosol. (S)-Lactate:NAD+ oxidoreductase (EC 1.1.1.27), encoded by gnl_DSMZ_unitig_0_quiver_consensus_913052_911697.
- L-Malate <-> H2O + Fumarate in the cytosol. (S)-malate hydro-lyase (fumarate-forming) (EC 4.2.1.2), encoded by gnl_DSMZ_unitig_0_quiver_consensus_1055339_1056694 or gnl_DSMZ_unitig_0_quiver_consensus_4995186_4996556 or gnl_DSMZ_unitig_0_quiver_consensus_5563917_5565257 or gnl_DSMZ_unitig_0_quiver_consensus_6948567_6949952.
- Fumarate + Menaquinol 8 -> Succinate + Menaquinone 8 in the cytosol. fumarate reductase (EC 1.3.5.1), encoded by gnl_DSMZ_unitig_0_quiver_consensus_1882516_1882881 or gnl_DSMZ_unitig_0_quiver_consensus_1882894_1884657 or gnl_DSMZ_unitig_0_quiver_consensus_1884676_1885365.
- Fumarate [cytosol] + mql7 [extracellular space] <-> Succinate [cytosol] + Menaquinone 7 [extracellular space]. succinate dehydrogenase (menaquinol 7:0 proton) (EC 1.3.5.1), encoded by gnl_DSMZ_unitig_0_quiver_consensus_1882516_1882881 or gnl_DSMZ_unitig_0_quiver_consensus_1882894_1884657 or gnl_DSMZ_unitig_0_quiver_consensus_1884676_1885365.
- Fumarate + 2-Demethylmenaquinol 8 -> Succinate + 2-Demethylmenaquinone 8 in the cytosol. fumarate reductase (EC 1.3.5.1), encoded by gnl_DSMZ_unitig_0_quiver_consensus_1882516_1882881 or gnl_DSMZ_unitig_0_quiver_consensus_1882894_1884657 or gnl_DSMZ_unitig_0_quiver_consensus_1884676_1885365.
- Fumarate [cytosol] + methymenaquinol 7 [extracellular space] -> Succinate [cytosol] + methylmenaquinone 7 [extracellular space]. succinate dehydrogenase (methylmenaquinol 7: 0proton) (EC 1.3.5.1), encoded by gnl_DSMZ_unitig_0_quiver_consensus_1882516_1882881 or gnl_DSMZ_unitig_0_quiver_consensus_1882894_1884657 or gnl_DSMZ_unitig_0_quiver_consensus_1884676_1885365.
- NAD + 3-Mercaptolactate <-> H+ + NADH + Mercaptopyruvate in the cytosol. 3-Mercaptolactate:NAD+ oxidoreductase (EC 1.1.1.27), encoded by gnl_DSMZ_unitig_0_quiver_consensus_913052_911697.
- H+ + L-methylmalonyl-CoA -> CO2 + Propionyl-CoA in the cytosol. methylmalonyl-CoA carboxy-lyase (EC 4.1.1.9), encoded by gnl_DSMZ_unitig_0_quiver_consensus_4566761_4568365 or gnl_DSMZ_unitig_0_quiver_consensus_4838562_4840055 or gnl_DSMZ_unitig_0_quiver_consensus_6586853_6585204.